One subsystem of AGORA2 Escherichia coli O104 H4 str Ec11 5604, a genome-scale metabolic model of Escherichia coli O104 H4 str Ec11 5604, version 2.01: 16 reactions and 18 genes.

- ATP + 5-Phospho-alpha-D-ribose 1-diphosphate => Diphosphate + 1-(5-Phosphoribosyl)-ATP in the cytosol. ATP phosphoribosyltransferase (EC 2.4.2.17), encoded by 1240766.3.959_1.peg.
- H2O + 1-(5-Phosphoribosyl)-ATP => H+ + Diphosphate + 1-(5-Phosphoribosyl)-AMP in the cytosol. phosphoribosyl-ATP pyrophosphatase (EC 3.6.1.31), encoded by 1240766.3.966_5_4.peg.
- H2O + 1-(5-Phosphoribosyl)-AMP => 1-(5-Phosphoribosyl)-5-[(5-phosphoribosylamino)methylideneamino]imidazole-4-carboxamide in the cytosol. phosphoribosyl-AMP cyclohydrolase (EC 3.5.4.19), encoded by 1240766.3.966_5_4.peg.
- 1-(5-Phosphoribosyl)-5-[(5-phosphoribosylamino)methylideneamino]imidazole-4-carboxamide <=> 5-[(5-phospho-1-deoxyribulos-1-ylamino)methylideneamino]-1-(5-phosphoribosyl)imidazole-4-carboxamide in the cytosol. 1-(5-phosphoribosyl)-5-[(5-phosphoribosylamino)methylideneamino)imidazole-4-carboxamide isomerase (EC 5.3.1.16), encoded by 1240766.3.964_6.peg.
- L-glutamine + 5-[(5-phospho-1-deoxyribulos-1-ylamino)methylideneamino]-1-(5-phosphoribosyl)imidazole-4-carboxamide => 5-Amino-1-(5-Phospho-D-ribosyl)imidazole-4-carboxamide + D-erythro-1-(Imidazol-4-yl)glycerol 3-phosphate + L-glutamate + H+ in the cytosol. Imidazole-glycerol-3-phosphate synthase (EC 2.4.2.-), encoded by 1240766.3.963_7.peg.
- D-erythro-1-(Imidazol-4-yl)glycerol 3-phosphate => H2O + 3-(Imidazol-4-yl)-2-oxopropyl phosphate in the cytosol. imidazoleglycerol-phosphate dehydratase (EC 4.2.1.19), encoded by 1240766.3.962_11_8.peg.
- 2-Oxoglutarate + L-Histidinol phosphate <=> L-glutamate + 3-(Imidazol-4-yl)-2-oxopropyl phosphate in the cytosol. Histidinol-phosphate aminotransferase (EC 2.6.1.9), encoded by 1240766.3.961_9.peg.
- N-Formimidoyl-L-glutamate + H2O + H+ => Formamide + L-glutamate in the cytosol. formimidoylglutamase (EC 3.5.3.8), encoded by BAE70_RS16140.
- H2O + L-Histidinol phosphate => L-Histidinol + phosphate in the cytosol. histidinol-phosphatase (EC 3.1.3.15), encoded by 1240766.3.962_11_8.peg.
- H2O + L-Histidinol + 2 NAD+ => 3 H+ + L-histidine + 2 NADH in the cytosol. histidinol dehydrogenase (EC 1.1.1.23), encoded by 1240766.3.960_15.peg.
- H+ + L-histidine => CO2 + Histamine in the cytosol. Histidine Decarboxylase (EC 4.1.1.22, 4.1.1.28), encoded by BAE70_RS15885 or WP_001005579.1.
- L-Histidinol + NAD+ <=> H+ + L-Histidinal + NADH in the cytosol. L-histidinol:NAD+ oxidoreductase, encoded by (WP_001386882.1 or BAE70_RS04885) or (WP_001386882.1 or BAE70_RS04885).
- H2O + L-Histidinal + NAD+ => 2 H+ + L-histidine + NADH in the cytosol. L-histidinal:NAD+ oxidoreductase, encoded by (WP_001386882.1 or BAE70_RS04885) or (WP_001386882.1 or BAE70_RS04885).
- H2O + imidazole-4-acetaldehyde + NAD+ => 2 H+ + imidazol-4-ylacetate + NADH in the cytosol. Imidazole Acetaldeyde Dehydrogenase (EC 1.2.1.3), encoded by WP_000183978.1 or WP_000115944.1 or WP_001075711.1 or WP_000153502.1.
- H2O + Indole-3-acetamide => indole-3-acetate + Ammonium in the cytosol. iad[c] amidohydrolase (EC 3.5.1.4), encoded by BAE70_RS19670.
- H2O + N-Formyl-L-aspartate <=> L-aspartate + Formate in the cytosol. N-Formyl-L-aspartate amidohydrolase, encoded by BAE70_RS03070.

Subsystem: Histidine metabolism